Bacillus_amyloliquefaciens_strain_ONU_553_SEED_model (emmamglass/reconstructor): Aminobenzoate degradation
Organism: Bacillus amyloliquefaciens
5 reactions and 4 genes.
The model file names no subsystems; reactions are grouped by the subsystem or pathway that their identifiers have in BiGG, VMH, KEGG or MetaCyc, so a group may be only a fragment of its pathway.

- NADH + O2 + 2 H+ + ABEE <=> H2O + NAD + CO2 + p-Aminophenol in the cytosol_0. 4 aminobenzoate NADH oxygen oxidoreductase 1 hydroxylating decarboxylating (EC 1.14.13.27), encoded by fig|1390.556.peg.213.
- NADPH + O2 + 2 H+ + ABEE <=> H2O + NADP + CO2 + p-Aminophenol in the cytosol_0. 4 aminobenzoate NADPH oxygen oxidoreductase 1 hydroxylating decarboxylating (EC 1.14.13.27), encoded by fig|1390.556.peg.213.
- H2O + Benzamide => NH3 + Benzoate in the cytosol_0. Acylamide aminohydrolase (EC 3.5.1.4), encoded by fig|1390.556.peg.1407.
- H2O + 4-Nitrophenyl phosphate => Phosphate + PNP in the cytosol_0. 4-Nitrophenyl phosphate phosphohydrolase (EC 3.1.3.1, 3.1.3.2, 3.1.3.41), encoded by fig|1390.556.peg.990.
- H+ + 4-Hydroxybenzoate <=> CO2 + Phenol in the cytosol_0. 4 hydroxybenzoate carboxy lyase phenol forming (EC 4.1.1.61), encoded by fig|1390.556.peg.224.